One subsystem of AGORA2 Streptococcus agalactiae BSU167, a genome-scale metabolic model of Streptococcus agalactiae BSU167, version 2.01: 23 reactions and 36 genes.

1. aldehyde dehydrogenase (aminoacetaldehyde, nad[c]), EC 1.2.1.3
   Aminoacetaldehyde + H2O + NAD+ <=> Glycine + 2 H+ + NADH  (cytosol)
   Genes: WP_000323650.1

2. acetate kinase, EC 2.7.2.1
   Acetate + ATP <=> Acetyl phosphate + ADP  (cytosol)
   Genes: WP_000047534.1 or SAG0110_RS120450

3. phosphotransacetylase, EC 2.3.1.8
   Acetyl-CoA + phosphate <=> Acetyl phosphate + CoA  (cytosol)

4. acetoin dehydrogenase, EC 1.1.1.5
   (R)-Acetoin + NAD+ => Diacetyl + H+ + NADH  (cytosol)
   Genes: SAG0110_RS121950

5. (R)-Acetoin racemase
   (R)-Acetoin <=> (S)-Acetoin  (cytosol)
   Genes: SAG0110_RS116760 or rpe [WP_000106173.1]

6. alcohol dehydrogenase (glycerol), EC 1.1.1.1
   D-Glyceraldehyde + H+ + NADH <=> Glycerol + NAD+  (cytosol)
   Genes: QOR44_RS07990 [WP_001200719.1] or SAG0110_RS122410 or SAG0110_RS114925 or SAG0110_RS114930

7. S lactate acetaldehyde lyase formate forming
   L-lactate => Acetaldehyde + Formate  (cytosol)
   Genes: SAG0110_RS121820

8. acetaldehyde dehydrogenase (acetylating), EC 1.2.1.10
   Acetaldehyde + CoA + NAD+ <=> Acetyl-CoA + H+ + NADH  (cytosol)
   Genes: SAG0110_RS114930

9. Acetyl-CoA:carbon-dioxide ligase (ADP-forming), EC 6.4.1.2
   Acetyl-CoA + Carboxybiotin-carboxyl-carrier protein => Holocarboxylase (biotin covalent bound to Lys residue of apoC) + Malonyl-CoA  (cytosol)
   Genes: SAG0110_RS114660 and SAG0110_RS114665

10. L-Lactate dehydrogenase, irreversible
   2 Ferricytochrome c + L-lactate => 2 Ferrocytochrome C + 2 H+ + Pyruvate  (cytosol)
   Genes: SAG0110_RS113030 or QOR44_RS04470 [WP_000127487.1] or WP_000197060.1 or SAG0110_RS118625

11. 2-aceto-2-hydroxybutanoate synthase, EC 2.2.1.6
   2-Oxobutanoate + H+ + Pyruvate => (S)-2-Aceto-2-hydroxybutanoate + CO2  (cytosol)
   Genes: alsS [WP_000140344.1]

12. D-Lactate Dehydrogenase, EC 1.1.1.28
   D-lactate + NAD+ <=> H+ + NADH + Pyruvate  (cytosol)
   Genes: SAG0110_RS119765 or SAG0110_RS119765

13. pyruvate formate lyase, EC 2.3.1.54
   CoA + Pyruvate => Acetyl-CoA + Formate  (cytosol)
   Genes: (SAG0110_RS116995 or SAG0110_RS113305) or (SAG0110_RS113335 or SAG0110_RS116110)

14. L-Lactate dehydrogenase (ubiquinone), EC 1.1.2.3
   L-lactate + Ubiquinone-8 => Pyruvate + Ubiquinol-8  (cytosol)
   Genes: SAG0110_RS113030 or QOR44_RS04470 [WP_000127487.1] or WP_000197060.1 or SAG0110_RS118625

15. L-Lactate dehydrogenase (menaquinone), EC 1.1.2.3
   L-lactate + Menaquinone 8 => Menaquinol 8 + Pyruvate  (cytosol)
   Genes: SAG0110_RS118625 or WP_000197060.1 or QOR44_RS04470 [WP_000127487.1] or SAG0110_RS113030

16. Malic Enzyme (NADP), EC 1.1.1.40
   L-malate + NADP+ => CO2 + NADPH + Pyruvate  (cytosol)
   Genes: SAG0110_RS120855

17. phosphoenolpyruvate carboxylase, reversible, EC 4.1.1.31
   H+ + Oxaloacetate + phosphate <=> CO2 + H2O + Phosphoenolpyruvate  (cytosol)
   Genes: SAG0110_RS119450 or WP_000019267.1

18. Dihydroxyacetone phosphotransferase, EC 2.7.1.121
   glycerone + Phosphoenolpyruvate => Dihydroxyacetone phosphate + Pyruvate  (cytosol)
   Genes: SAG0110_RS117335 or SAG0110_RS117335 or SAG0110_RS117340 or SAG0110_RS117345

19. Pyrophosphate:acetate phosphotransferase
   Acetate + Diphosphate => Acetyl phosphate + phosphate  (cytosol)
   Genes: arcC [WP_001074357.1] or SAG0110_RS121545 or SAG0110_RS121345 or WP_000237848.1

20. D-Lactate dehydrogenase irreversible, EC 1.1.2.4, 1.1.2.5
   2 Ferricytochrome c + D-lactate => 2 Ferrocytochrome C + 2 H+ + Pyruvate  (cytosol)
   Genes: SAG0110_RS119765

21. Hydroxyacylglutathione Hydrolase, EC 3.1.2.6
   H2O + (R)-S-lactoylglutathionate(1-) => Reduced glutathione + H+ + D-lactate  (cytosol)
   Genes: SAG0110_RS121955

22. Lactoylglutathione Lyase, EC 4.4.1.5
   Reduced glutathione + methylglyoxal => (R)-S-lactoylglutathionate(1-)  (cytosol)
   Genes: SAG0110_RS116485 or gloA [WP_001116199.1]

23. D-lactate dehydrogenase, EC 1.1.2.4
   D-lactate + Ubiquinone-8 => Pyruvate + Ubiquinol-8  (cytosol)
   Genes: SAG0110_RS119765

Genes: WP_000323650.1, SAG0110_RS114930, SAG0110_RS114660, SAG0110_RS114665, alsS, WP_000047534.1, SAG0110_RS120450, SAG0110_RS121950, SAG0110_RS116760, rpe, QOR44_RS07990, SAG0110_RS122410, SAG0110_RS114925, SAG0110_RS117335, SAG0110_RS117340, SAG0110_RS117345, SAG0110_RS119765, SAG0110_RS121955, SAG0110_RS121820, SAG0110_RS116485, gloA, SAG0110_RS113030, QOR44_RS04470, WP_000197060.1, SAG0110_RS118625, SAG0110_RS120855, SAG0110_RS116995, SAG0110_RS113305, SAG0110_RS113335, SAG0110_RS116110, SAG0110_RS119450, WP_000019267.1, arcC, SAG0110_RS121545, SAG0110_RS121345, WP_000237848.1

Subsystem: Pyruvate metabolism